L-valine degradation II in Brevundimonas naejangsanensis
Subsystem of Brevundimonas-naejangsanensis (paromita98/RECONSTRUCTION-OF-GENOME-SCALE-METABOLIC-MODEL), a genome-scale metabolic model of Brevundimonas naejangsanensis. It holds 21 reactions and 1 gene.

- NAD + Ethanol <-> H+ + NADH + Acetaldehyde in the cytosol. Ethanol:NAD+ oxidoreductase (EC 1.1.1.1), no gene assigned.
- NAD + Glycerol <-> H+ + NADH + D-Glyceraldehyde in the cytosol. Glycerol:NAD+ oxidoreductase (EC 1.1.1.1), no gene assigned.
- 2-Oxoglutarate + L-Leucine <-> L-Glutamate + 4MOP in the cytosol. L-Leucine:2-oxoglutarate aminotransferase (EC 2.6.1.42), encoded by NZ_CP032707_1_335719_334853.
- 2-Oxoglutarate + L-Valine <-> L-Glutamate + 3-Methyl-2-oxobutanoate in the cytosol. L-Valine:2-oxoglutarate aminotransferase (EC 2.6.1.42), encoded by NZ_CP032707_1_335719_334853.
- 2-Oxoglutarate + L-Isoleucine <-> L-Glutamate + 3MOP in the cytosol. L-Isoleucine:2-oxoglutarate aminotransferase (EC 2.6.1.42), encoded by NZ_CP032707_1_335719_334853.
- H+ + 3MOP -> CO2 + 2-Methylbutanal in the cytosol. (3S)-3-Methyl-2-oxopentanoate carboxy-lyase (EC 4.1.1.72), no gene assigned.
- NAD + Retinol <-> H+ + NADH + Retinal in the cytosol. Retinol:NAD+ oxidoreductase (EC 1.1.1.1), no gene assigned.
- H+ + NADH + Propanal <-> NAD + Optal in the cytosol. Propane-1,3-diol:NAD+ 1-oxidoreductase (EC 1.1.1.1), no gene assigned.
- NAD + 2-phenylethanol <-> H+ + NADH + alpha-Tolualdehyde in the cytosol. Phenylethylalcohol:NAD+ oxidoreductase (EC 1.1.1.1), no gene assigned.
- NAD + Tyrosol <-> H+ + NADH + 4-Hydroxyphenylacetaldehyde in the cytosol. 4-Hydroxyphenylethanol:NAD+ oxidoreductase (EC 1.1.1.1), no gene assigned.
- NAD + 5beta-Cholestane-3alpha,7alpha,26-triol <-> H+ + NADH + 3alpha,7alpha-Dihydroxy-5beta-cholestan-26-al in the cytosol. rxn03282 (EC 1.1.1.1), no gene assigned.
- NAD + 3,4-Dihydroxyphenylethyleneglycol <-> H+ + NADH + 3,4-Dihydroxymandelaldehyde in the cytosol. 3,4-Dihydroxyphenylethyleneglycol:NAD+ oxidoreductase (EC 1.1.1.1), no gene assigned.
- NAD + Isoamyl alcohol <-> H+ + NADH + 3-Methylbutanal in the cytosol. 3-Methylbutanol:NAD(P) oxidoreductase (EC 1.1.1.1), no gene assigned.
- NAD + 1-Naphthalenemethanol <-> H+ + NADH + 1-Naphthaldehyde in the cytosol. 1-hydroxymethylnaphthalene:NAD+ oxidoreductase (EC 1.1.1.1), no gene assigned.
- NAD + (2-Naphthyl)methanol <-> H+ + NADH + 2-Naphthaldehyde in the cytosol. (2-naphthyl)methanol:NAD+ oxidoreductase (EC 1.1.1.1), no gene assigned.
- H+ + NADH + Chloral hydrate -> H2O + NAD + Trichloroethanol in the cytosol. Trichloroethanol:NAD+ oxidoreductase (EC 1.1.1.1), no gene assigned.
- H+ + NADH + Aldophosphamide <-> NAD + Alcophosphamide in the cytosol. alcophosphamide:NAD+ oxidoreductase (EC 1.1.1.1), no gene assigned.
- NAD + 2-Phenyl-1,3-propanediol monocarbamate <-> H+ + NADH + 3-Carbamoyl-2-phenylpropionaldehyde in the cytosol. 2-phenyl-1,3-propanediol monocarbamate:NAD+ oxidoreductase (EC 1.1.1.1), no gene assigned.
- NAD + 4-Hydroxy-5-phenyltetrahydro-1,3-oxazin-2-one <-> H+ + NADH + 5-Phenyl-1,3-oxazinane-2,4-dione in the cytosol. 4-hydroxy-5-phenyltetrahydro-1,3-oxazin-2-one:NAD+ oxidoreductase (EC 1.1.1.1), no gene assigned.
- NAD + trans-3-Chloro-2-propene-1-ol <-> H+ + NADH + 3-Chloroallyl aldehyde in the cytosol. trans-3-Chloro-2-propene-1-ol:NAD+ oxidoreductase (EC 1.1.1.1), no gene assigned.
- NAD + cis-3-Chloro-2-propene-1-ol <-> H+ + NADH + cis-3-Chloroallyl aldehyde in the cytosol. cis-3-Chloro-2-propene-1-ol:NAD+ oxidoreductase (EC 1.1.1.1), no gene assigned.